Cardiolipin Biosynthesis CL(22:5(4Z,7Z,10Z,13Z,16Z)/20:3(11Z,14Z,17Z)/18:4(6Z,9Z,12Z,15Z)/16:1(9Z)) (SMP0249235)

Organism: Homo sapiens
Category: Metabolite Pathway / Metabolic

Summary
Cardiolipin (CL) is an important component of the inner mitochondrial membrane where it constitutes about 20% of the total lipid composition. It is essential for the optimal function of numerous enzymes that are involved in mitochondrial energy metabolism (Wikipedia). Cardiolipin biosynthesis occurs mainly in the mitochondria, but there also exists an alternative synthesis route for CDP-diacylglycerol that takes place in the endoplasmic reticulum. This second route may supplement this pathway. All membrane-localized enzymes are coloured dark green in the image. First, dihydroxyacetone phosphate (or glycerone phosphate) from glycolysis is used by the cytosolic enzyme glycerol-3-phosphate dehydrogenase [NAD(+)] to synthesize sn-glycerol 3-phosphate. Second, the mitochondrial outer membrane enzyme glycerol-3-phosphate acyltransferase esterifies an acyl-group to the sn-1 position of sn-glycerol 3-phosphate to form 1-acyl-sn-glycerol 3-phosphate (lysophosphatidic acid or LPA). Third, the enzyme 1-acyl-sn-glycerol-3-phosphate acyltransferase converts LPA into phosphatidic acid (PA or 1,2-diacyl-sn-glycerol 3-phosphate) by esterifying an acyl-group to the sn-2 position of the glycerol backbone. PA is then transferred to the inner mitochondrial membrane to continue cardiolipin synthesis. Fourth, magnesium-dependent phosphatidate cytidylyltransferase catalyzes the conversion of PA into CDP-diacylglycerol. Fifth, CDP-diacylglycerol--glycerol-3-phosphate 3-phosphatidyltransferase synthesizes phosphatidylglycerophosphate (PGP). Sixth, phosphatidylglycerophosphatase and protein-tyrosine phosphatase dephosphorylates PGP to form phosphatidylglycerol (PG). Last, cardiolipin synthase catalyzes the synthesis of cardiolipin by transferring a phosphatidyl group from a second CDP-diacylglycerol to PG. It requires a divalent metal cation cofactor.

Reactions among these elements
1. Dihydroxyacetone phosphate + NADH => Glycerol 3-phosphate + NAD; enzyme: Glycerol-3-phosphate dehydrogenase [NAD(+)], cytoplasmic (GPD1)
2. Osbondoyl-CoA + Glycerol 3-phosphate => Coenzyme A + LysoPA(22:5(4Z,7Z,10Z,13Z,16Z)/0:0); enzyme: Glycerol-3-phosphate acyltransferase (GPAM)

Proteins
Glycerol-3-phosphate dehydrogenase [NAD(+)], cytoplasmic (GPD1, P21695); 1-Acyl-sn-glycerol-3-phosphate acyltransferase epsilon (AGPAT5, Q9NUQ2); Phosphatidate cytidylyltransferase 2 (CDS2, O95674); CDP-diacylglycerol--glycerol-3-phosphate 3-phosphatidyltransferase, mitochondrial (PGS1, Q32NB8); Phosphatidylglycerophosphatase and protein-tyrosine phosphatase 1 (PTPMT1, Q8WUK0); Cardiolipin synthase (CRLS1, Q9UJA2); Glycerol-3-phosphate acyltransferase

Genes in the diagram
GPAM

Metabolites
Coenzyme A; Cytidine monophosphate; Cytidine triphosphate; Dihydroxyacetone phosphate; Eicosatrienoyl-CoA; Glycerol 3-phosphate; Hydrogen Ion; LysoPA(22:5(4Z,7Z,10Z,13Z,16Z)/0:0); NAD; NADH; Osbondoyl-CoA; PG(16:0/16:0); Phosphate; Pyrophosphate; Water

References
PMID 16678169, PMID 21173190, PMID 22409430, PMID 16460752, PMID 24549054, PMID 7772607, PMID 14702039, PMID 17974005